One subsystem of AGORA2 Escherichia coli KTE77, a genome-scale metabolic model of Escherichia coli KTE77, version 2.01: 6 reactions and 2 genes.

1. 7-alpha-hydroxysteroid dehydrogenase
   Cholate + NAD+ <=> 3alpha,12alpha-Dihydroxy-7-oxo-5beta-cholanate + H+ + NADH  (cytosol)

2. 7-alpha hydroxysteroid dehydrogenase, NAD+ dependent, cholate specific, periplasmatic
   Cholate [periplasm] + NAD+ [cytosol] <=> 3alpha,12alpha-Dihydroxy-7-oxo-5beta-cholanate [periplasm] + H+ [cytosol] + NADH [cytosol]

3. 7-alpha hydroxysteroid dehydrogenase, NAD+ dependent, chenodeoxycholate specific, periplasmatic
   chenodeoxycholate [periplasm] + NAD+ [cytosol] <=> 7-Dehydrochenodeoxycholate [periplasm] + H+ [cytosol] + NADH [cytosol]

4. Glycodeoxycholate hydrolysis by bile salt hydrolase (EC 3.5.1.24), periplasmatic
   Glycodeoxycholic Acid + H2O => deoxycholic acid + Glycine + H+  (periplasm)

5. rxn03289
   3alpha,7alpha,12alpha,24-Tetrahydroxy-5beta-cholestanoyl-CoA + NAD+ <=> 3alpha,7alpha,12alpha-trihydroxy-24-oxo-5beta-cholestan-26-oyl-CoA(4-) + H+ + NADH  (cytosol)
   Genes: A1UQ_RS00780 or A1UQ_RS08075

6. Taurodeoxycholate hydrolysis by bile salt hydrolase (EC 3.5.1.24), periplasmatic
   H2O + Taurodeoxycholic acid => deoxycholic acid + Taurine  (periplasm)

Subsystem: Bile acid metabolism